One subsystem of ER (cumbof/muODE), a genome-scale metabolic model of an organism or community that the file does not name: 3 reactions and 1 gene.

- 2-Oxoglutarate + L-Leucine ⇌ L-Glutamate + 4MOP in the cytosol. L-Leucine:2-oxoglutarate aminotransferase (EC 2.6.1.42), encoded by CP001107_1_2104.
- 2-Oxoglutarate + L-Valine ⇌ L-Glutamate + 3-Methyl-2-oxobutanoate in the cytosol. L-Valine:2-oxoglutarate aminotransferase (EC 2.6.1.42), encoded by CP001107_1_2104.
- 2-Oxoglutarate + L-Isoleucine ⇌ L-Glutamate + 3MOP in the cytosol. L-Isoleucine:2-oxoglutarate aminotransferase (EC 2.6.1.42), encoded by CP001107_1_2104.

Subsystem: L-leucine degradation IV (Stickland reaction)